Gut microbiome atlas model msp_0924: Starch and sucrose metabolism
Organism: Methanobrevibacter smithii 2 (metagenomic species pangenome msp_0924)
11 reactions.
The model file names no subsystems; reactions are grouped by the subsystem or pathway that their identifiers have in BiGG, VMH, KEGG or MetaCyc, so a group may be only a fragment of its pathway.

reaction | equation | compartment | EC | gene rule | PMID
beta-D-Glucoside glucohydrolase | H2O + CELB -> 2 beta-D-Glucose | cytosol | 3.2.1.21 | - | -
1,4-beta-D-Glucan glucohydrolase | H2O + CELB -> 2 D-Glucose | cytosol | 3.2.1.74, 3.2.1.21 | - | -
Maltose:orthophosphate 1-beta-D-glucosyltransferase | Phosphate + H+ + Maltose <-> D-Glucose + beta-D-Glucose 1-phosphate | cytosol | 2.4.1.8 | - | -
Protein-N(pai)-phosphohistidine:sugar N(pai)-phosphotransferase | H+ + Sucrose + Protein N-pros-phosphohistidine -> 6-Phosphosucrose + Protein histidine | cytosol | 2.7.1.69 | - | -
1,4-alpha-D-Glucan:orthophosphate alpha-D-glucosyltransferase | Phosphate + H+ + Starch <-> Glucose-1-phosphate + Amylose | cytosol | 2.4.1.1 | - | -
ATP:alpha-D-glucose-1-phosphate adenyltransferase | ATP + Glucose-1-phosphate <-> PPi + ADPglucose | cytosol | 2.7.7.27 | - | -
Cyclomaltodextrin dextrin-hydrolase (decyclizing) | H2O + Cyclomaltodextrin -> Maltodextrin | cytosol | 3.2.1.54 | - | -
D-Glucoside glucohydrolase | H2O + D-Glucoside -> D-Glucose + ROH | cytosol | 3.2.1.21 | - | -
rxn11965 | H+ + TRHL + Protein N-pros-phosphohistidine -> Trehalose 6-phosphate + Protein histidine | cytosol | 2.7.1.69 | - | -
1,4-alpha-D-Glucan maltohydrolase | Starch -> 4 D-Glucose + Maltose | cytosol | 3.2.1.2 | - | -
alpha-D-Glucoside glucohydrolase | H2O + Maltose -> 2 D-Glucose | cytosol | 3.2.1.20 | - | -